Sulfur metabolism in Klebsiella pneumoniae subsp pneumoniae KPNIH2
Subsystem of AGORA2 Klebsiella pneumoniae subsp pneumoniae KPNIH2, a genome-scale metabolic model of Klebsiella pneumoniae subsp pneumoniae KPNIH2, version 2.01. It holds 12 reactions and 26 genes.
Reactions are grouped by the subsystem they have in other AGORA2 strains.

1. S-Alkyl-L-cysteine S-oxide alkyl-sulfenate-lyase
   S-Alkyl-L-cysteine S-oxide ⇌ 2-aminoacrylic acid + Alkyl sulfenate  (cytoplasm)
   Genes: WP_002882943.1 or WP_004150915.1 or WP_004149836.1 or KPNIH2_RS24520

2. thiol-containing-reductant:hydroperoxide oxidoreductase
   2 Aryl thiol + Hydroperoxide ⇌ H2O + alcohol + Oxidized thiol-containing reductant (R-S-S-R)  (cytoplasm)
   Genes: WP_002913805.1 or WP_002890386.1 or WP_002906030.1

3. 2-mercaptoethanesulfonate,acetoacetate:NADP+ oxidoreductase
   Acetoacetate + Coenzyme M + NADP+ ⇌ CO2 + NADPH + 2-(2-Oxopropylthio)ethanesulfonate  (cytoplasm)
   Genes: WP_002898019.1

4. S-Methyl-3-phospho-1-thio-D-glycerate phosphohydrolase
   H2O + S-Methyl-3-phospho-1-thio-D-glycerate ⇌ H+ + S-Methyl-1-thio-D-glycerate + phosphate  (cytoplasm)
   Genes: KPNIH2_RS19615 or WP_002920257.1

5. Sulfate adenyltransferase, EC 2.7.7.4
   ATP + GTP + H2O + sulfate → 5-adenylyl sulfate(2-) + GDP + phosphate + Diphosphate  (cytoplasm)
   Genes: KPNIH2_RS13830 and (KPNIH2_RS13825 or WP_002915160.1)

6. Taurine dioxygenase, EC 1.14.11.17
   2-Oxoglutarate + O2 + Taurine → Aminoacetaldehyde + CO2 + H+ + Sulfite + Succinate  (cytoplasm)
   Genes: KPNIH2_RS22020

7. sulfite reductase (NADPH2), EC 1.8.1.2
   5 H+ + 3 NADPH + Sulfite → 3 H2O + Hydrogen sulfide + 3 NADP+  (cytoplasm)
   Genes: 1087441.3.2853_14.peg or 1087441.3.2854_15.peg

8. Thiosulfate thiol sulfurtransferase
   2 Reduced glutathione + thiosulfate(2-) ⇌ Oxidized glutathione + Hydrogen sulfide + Sulfite  (cytoplasm)
   Genes: WP_002908867.1

9. Thiosulfate Sulfurtransferase, EC 2.8.1.1
   hydrogen cyanide + thiosulfate(2-) ⇌ H+ + Sulfite + thiocyanate  (cytoplasm)
   Genes: KPNIH2_RS19440

10. FMN-dependent monooxygenase taurine
   Reduced FMN + O2 + Taurine → Aminoacetaldehyde + FMN + H2O + H+ + Sulfite  (cytoplasm)
   Genes: KPNIH2_RS17170 or WP_002915347.1 or KPNIH2_RS21495 or KPNIH2_RS13650 or WP_004151832.1 or WP_002898293.1

11. AMP,sulfite:thioredoxin-disulfide oxidoreductase(adenosine-5-phosphosulfate-forming), EC 1.8.4.10
   H2O + Phosphoadenosine phosphosulfate + Reduced thioredoxin → AMP + 2 H+ + phosphate + Sulfite + Oxidized thioredoxin  (cytoplasm)
   Genes: unknown gene and KPNIH2_RS13810

12. Thioredoxin reductase (EC 1.8.1.9)
   H+ + NADPH + Oxidized thioredoxin ⇌ NADP+ + Reduced thioredoxin  (cytoplasm)
   Genes: KPNIH2_RS21260

Genes: WP_002882943.1, WP_004150915.1, WP_004149836.1, KPNIH2_RS24520, WP_002913805.1, WP_002890386.1, WP_002906030.1, WP_002898019.1, KPNIH2_RS19615, WP_002920257.1, KPNIH2_RS13810, KPNIH2_RS13830, KPNIH2_RS13825, WP_002915160.1, 1087441.3.2853_14.peg, 1087441.3.2854_15.peg, KPNIH2_RS22020, KPNIH2_RS17170, WP_002915347.1, KPNIH2_RS21495, KPNIH2_RS13650, WP_004151832.1, WP_002898293.1, KPNIH2_RS19440, KPNIH2_RS21260, WP_002908867.1